Pentose phosphate pathway in Enterococcus gallinarum EG2
Subsystem of AGORA 1.03 Enterococcus gallinarum EG2, a genome-scale metabolic model of Enterococcus gallinarum EG2. It holds 28 reactions and 27 genes.

1. Deoxyribokinase, EC 2.7.1.15
   ATP + 2-deoxy-D-ribose → 2-deoxy-D-ribose 5-phosphate(2-) + ADP + H+  (cytosol)
   Genes: g.2381.peg.2233

2. 2-Deoxy-D-ribose-5-phosphate acetaldehyde-lyase
   2-deoxy-D-ribose 5-phosphate(2-) ⇌ acetaldehyde + Glyceraldehyde 3-phosphate  (cytosol)
   Genes: g.2381.peg.1242 or g.2381.peg.1510

3. Transaldolase, EC 2.2.1.2
   Glyceraldehyde 3-phosphate + Sedoheptulose 7-phosphate ⇌ D-Erythrose 4-phosphate + D-Fructose 6-phosphate  (cytosol)

4. Sedoheptulose 1,7-bisphosphate D-glyceraldehyde-3-phosphate-lyase, EC 4.1.2, 4.1.2.13
   Sedoheptulose 1,7-bisphosphate ⇌ Dihydroxyacetone phosphate + D-Erythrose 4-phosphate  (cytosol)
   Genes: g.2381.peg.1606 or g.2381.peg.725 or g.2381.peg.2224

5. Transketolase, EC 2.2.1.1
   D-Erythrose 4-phosphate + D-xylulose 5-phosphate(2-) ⇌ D-Fructose 6-phosphate + Glyceraldehyde 3-phosphate  (cytosol)
   Genes: 565653.4.peg.218

6. Transketolase, EC 2.2.1.1
   alpha-D-Ribose 5-phosphate + D-xylulose 5-phosphate(2-) ⇌ Glyceraldehyde 3-phosphate + Sedoheptulose 7-phosphate  (cytosol)
   Genes: 565653.4.peg.218

7. ATPSedoheptulose 7-phosphate 1-phosphotransferase, EC 2.7.1, 2.7.1.11
   ATP + Sedoheptulose 7-phosphate → ADP + H+ + Sedoheptulose 1,7-bisphosphate  (cytosol)
   Genes: ((g.2381.peg.1483)) or ((g.2381.peg.1666 or g.2381.peg.2377))

8. 2-Deoxy-D-Ribose 1-Phosphate 1, 5-Phosphomutase Ec:5.4.2.7
   2-Deoxy-D-ribose 1-phosphate ⇌ 2-deoxy-D-ribose 5-phosphate(2-)  (cytosol)
   Genes: g.2381.peg.1937

9. beta-D-Glucose-6-phosphateNADP+ 1-oxoreductase, EC 1.1.1.363, 1.1.1.49
   beta-D-glucose 6-phosphate + NADP+ ⇌ 6-phospho-D-glucono-1,5-lactone + H+ + NADPH  (cytosol)
   Genes: 565653.4.peg.1763

10. Glucose 6-Phosphate Dehydrogenase, EC 1.1.1.363, 1.1.1.49
   D-Glucose 6-phosphate + NADP+ ⇌ 6-phospho-D-glucono-1,5-lactone + H+ + NADPH  (cytosol)
   Genes: 565653.4.peg.1763

11. 6-Phosphogluconolactonase, EC 3.1.1.31
   6-phospho-D-glucono-1,5-lactone + H2O → 6-Phospho-D-gluconate + H+  (cytosol)
   Genes: 565653.4.peg.2406

12. 6-phosphogluconate dehydratase, EC 4.2.1.12
   6-Phospho-D-gluconate → 2-Dehydro-3-deoxy-D-gluconate 6-phosphate + H2O  (cytosol)

13. 2-dehydro-3-deoxy-phosphogluconate aldolase, EC 4.1.2.14, 4.1.2.55
   2-Dehydro-3-deoxy-D-gluconate 6-phosphate → Glyceraldehyde 3-phosphate + pyruvate  (cytosol)

14. Phosphogluconate Dehydrogenase, EC 1.1.1.351, 1.1.1.44
   6-Phospho-D-gluconate + NADP+ → CO2 + NADPH + D-ribulose 5-phosphate(2-)  (cytosol)
   Genes: 565653.4.peg.1908 or 565653.4.peg.413

15. Ribulose 5-Phosphate 3-Epimerase, EC 5.1.3.1
   D-ribulose 5-phosphate(2-) ⇌ D-xylulose 5-phosphate(2-)  (cytosol)
   Genes: g.2381.peg.1987

16. D-Xylulose 5-phosphate D-glyceraldehyde-3-phosphate-lyase
   phosphate + D-xylulose 5-phosphate(2-) → Acetyl phosphate + Glyceraldehyde 3-phosphate + H2O  (cytosol)
   Genes: g.2381.peg.1135

17. Ribose-5-Phosphate Isomerase, EC 5.3.1.6
   alpha-D-Ribose 5-phosphate ⇌ D-ribulose 5-phosphate(2-)  (cytosol)
   Genes: 565653.4.peg.1975

18. phosphogluconate dehydrogenase, NAD-dependent
   6-Phospho-D-gluconate + NAD+ → CO2 + NADH + D-ribulose 5-phosphate(2-)  (cytosol)
   Genes: g.2381.peg.1992 or g.2381.peg.2711

19. Glucose dehydrogenase (ubiquinone-8 as acceptor)
   D-glucose [extracellular space] + H2O [extracellular space] + Ubiquinone-8 [cytosol] → D-gluconate [extracellular space] + H+ [extracellular space] + Ubiquinol-8 [cytosol]

20. gluconokinase, EC 2.7.1.12
   ATP + D-gluconate → 6-Phospho-D-gluconate + ADP + H+  (cytosol)
   Genes: ((g.2381.peg.435)) or ((g.2381.peg.435))

21. beta-D-Glucose:NAD+ 1-oxoreductase
   beta D-glucose + NAD+ ⇌ Gluconolactone + H+ + NADH  (cytosol)
   Genes: 565653.4.peg.2795

22. beta-D-Glucose:NADP+ 1-oxoreductase
   beta D-glucose + NADP+ ⇌ Gluconolactone + H+ + NADPH  (cytosol)
   Genes: 565653.4.peg.2795

23. Phosphopentomutase, EC 5.4.2, 5.4.2.2, 5.4.2.7
   alpha-D-Ribose 1-phosphate ⇌ alpha-D-Ribose 5-phosphate  (cytosol)
   Genes: ((g.2381.peg.1937)) or ((g.2381.peg.1068))

24. Phosphoribosylpyrophosphate Synthetase, EC 2.7.6.1
   ATP + alpha-D-Ribose 5-phosphate ⇌ AMP + H+ + 5-Phospho-alpha-D-ribose 1-diphosphate  (cytosol)
   Genes: g.2381.peg.1350 or g.2381.peg.1161

25. Ribokinase, EC 2.7.1.15
   ATP + D-ribose → ADP + H+ + alpha-D-Ribose 5-phosphate  (cytosol)
   Genes: g.2381.peg.2233

26. D-Ribulokinase
   ATP + D-ribulose → ADP + H+ + D-ribulose 5-phosphate(2-)  (cytosol)
   Genes: g.2381.peg.1840

27. L-ribulokinase (L-ribulose), EC 2.7.1.16
   ATP + L-Ribulose → ADP + H+ + L-Ribulose 5-phosphate  (cytosol)
   Genes: g.2381.peg.1840

28. Xylulokinase, EC 2.7.1.17
   ATP + D-xylulose → ADP + H+ + D-xylulose 5-phosphate(2-)  (cytosol)
   Genes: g.2381.peg.2609